I46 (AGStecher/OMM12-Resource): L-leucine degradation V (oxidative Stickland reaction)
Organism: [Clostridium] innocuum
3 reactions and 1 gene.

reaction | equation | compartment | EC | gene rule | PMID
rxn00806_c0: L-Leucine:2-oxoglutarate aminotransferase | 2-Oxoglutarate + L-Leucine <-> L-Glutamate + 4MOP | cytosol | 2.6.1.42 | QQR26960_1 | -
rxn00903_c0: L-Valine:2-oxoglutarate aminotransferase | 2-Oxoglutarate + L-Valine <-> L-Glutamate + 3-Methyl-2-oxobutanoate | cytosol | 2.6.1.42 | QQR26960_1 | -
rxn01575_c0: L-Isoleucine:2-oxoglutarate aminotransferase | 2-Oxoglutarate + L-Isoleucine <-> L-Glutamate + 3MOP | cytosol | 2.6.1.42 | QQR26960_1 | -